Drug metabolism - other enzymes in Staphylococcus epidermidis RP62A
Subsystem of 176279.9 (emmamglass/Bacterial_Pathogens_GENRE_Database), a genome-scale metabolic model of Staphylococcus epidermidis RP62A. It holds 10 reactions and 11 genes.
The model file names no subsystems; reactions are grouped by the subsystem or pathway that their identifiers have in BiGG, VMH, KEGG or MetaCyc, so a group may be only a fragment of its pathway.
Gene identifiers with a prefix, such as ser:SERP1175, appear to be sequence matches in KEGG and can belong to other species.

1. ATP:5-fluorouridine 5'-phosphotransferase (rxn11760_c), EC 2.7.1.48
   5-Fluorouridine + ATP <=> 5-Fluorouridine monophosphate + ADP + H+  (cytosol)
   Genes: ser:SERP1175 or brr:C1N80_08300

2. acetyl-CoA:acetylhydrazine N-acetyltransferase (rxn11778_c), EC 2.3.1.5
   Acetylhydrazine + Acetyl-CoA => Diacetylhydrazine + CoA  (cytosol)
   Genes: pow:IJ21_44790

3. acetyl-CoA: isoniazid N-acetyltransferase (rxn11776_c), EC 2.3.1.5
   Isoniazid + Acetyl-CoA => N-Acetylisoniazid + CoA  (cytosol)
   Genes: pow:IJ21_44790

4. ATP:5-fluorodeoxyuridine 5'-phosphotransferase (rxn11761_c), EC 2.7.1.21
   Floxuridine + ATP <=> 5-Fluorodeoxyuridine monophosphate + ADP + H+  (cytosol)
   Genes: ser:SERP1726

5. 6-Methylthiopurine 5'-Monophosphate Ribonucleotide:Diphosphate Phospho-D-Ribosyltransferase (rxn11766_c), EC 2.4.2.8
   6-Methylmercaptopurine + PRPP <=> 6-Methylthioinosine-5'-monophosphate + PPi + H+  (cytosol)
   Genes: ser:SERP0149

6. 6-Thioinosine 5'-Monophosphate:Diphosphate Phospho-D-Ribosyltransferase (rxn11765_c), EC 2.4.2.8
   Mercaptopurine + PRPP <=> 6-Thioinosine 5'-monophosphate + PPi + H+  (cytosol)
   Genes: ser:SERP0149

7. 6-thioinosine 5'-monophosphate:NAD+ oxidoreductase (rxn11768_c), EC 1.1.1.205
   6-Thioinosine 5'-monophosphate + H2O + NAD <=> 6-Thioxanthine 5'-monophosphate + NADH + H+  (cytosol)
   Genes: pdg:BCM40_00055 or mig:Metig_1011 or ser:SERP0069

8. 6-Thioxanthine 5'-Monophosphate:L-Glutamine Amido-Ligase (Amp-Forming) (rxn11772_c), EC 6.3.5.2
   6-Thioxanthine 5'-monophosphate + H2O + ATP + L-Glutamine <=> 6-Thioguanosine monophosphate + PPi + AMP + L-Glutamate + 3 H+  (cytosol)
   Genes: ser:SERP0070 or lsz:JCM16776_0247

9. 6-Thioguanosine Monophosphate:Diphosphate Phospho-D-Ribosyltransferase (rxn11773_c), EC 2.4.2.8
   Thioguanine + PRPP <=> PPi + H+ + 6-Thioguanosine monophosphate  (cytosol)
   Genes: ser:SERP0149

10. 5'-deoxy-5-fluorocytidine aminohydrolase (rxn11749_c), EC 3.5.4.5
   5'-Deoxy-5-fluorocytidine + H2O + H+ <=> Doxifluridine + NH3  (cytosol)
   Genes: ser:SERP1135